One subsystem of SRR9220802.asm1 (Gibbons-Lab/2021_microbiome_course_data), a genome-scale metabolic model of an organism or community that the file does not name: 95 reactions and 70 genes.
The model file names no subsystems; reactions are grouped by the subsystem or pathway that their identifiers have in BiGG, VMH, KEGG or MetaCyc, so a group may be only a fragment of its pathway.

1. 4-amino-4-deoxychorismate synthase, EC 2.6.1.85
   Chorismate + L-Glutamine => 4-amino-4-deoxychorismate + L-Glutamate  (cytosol)
   Genes: k141_16_80 or k141_26_141 or (k141_16_80 and k141_26_141)

2. 4-aminobenzoate synthase, EC 4.1.3.38
   4-amino-4-deoxychorismate => 4-Aminobenzoate + H+ + Pyruvate  (cytosol)
   Genes: k141_16_266 or k141_26_141

3. Dihydropteroate synthase, EC 2.5.1.15
   4-Aminobenzoate + 6-hydroxymethyl-dihydropterin pyrophosphate => Dihydropteroate + Diphosphate  (cytosol)
   Genes: k141_10_61

4. Dihydrofolate synthase, EC 6.3.2.12, 6.3.2.17
   ATP + Dihydropteroate + L-Glutamate => ADP + 7,8-Dihydrofolate + H+ + Phosphate  (cytosol)
   Genes: k141_21_65

5. Dihydrofolate reductase, EC 1.5.1.3
   7,8-Dihydrofolate + H+ + NADPH <=> NADP+ + 5,6,7,8-Tetrahydrofolate  (cytosol)
   Genes: k141_10_61 or k141_10_83 or k141_10_84

6. 1-deoxy-D-xylulose 5-phosphate synthase, EC 2.2.1.7
   Glyceraldehyde 3-phosphate + H+ + Pyruvate => CO2 + 1-deoxy-D-xylulose 5-phosphate  (cytosol)
   Genes: k141_16_496

7. 1-deoxy-D-xylulose reductoisomerase, EC 1.1.1.267
   1-deoxy-D-xylulose 5-phosphate + H+ + NADPH => 2-C-methyl-D-erythritol 4-phosphate + NADP+  (cytosol)
   Genes: k141_21_149

8. 2-C-methyl-D-erythritol 4-phosphate cytidylyltransferase, EC 2.7.7.60
   2-C-methyl-D-erythritol 4-phosphate + CTP + H+ => 4-(cytidine 5'-diphospho)-2-C-methyl-D-erythritol + Diphosphate  (cytosol)
   Genes: k141_10_209

9. 4-(cytidine 5'-diphospho)-2-C-methyl-D-erythritol kinase, EC 2.7.1.148
   4-(cytidine 5'-diphospho)-2-C-methyl-D-erythritol + ATP => 2-phospho-4-(cytidine 5'-diphospho)-2-C-methyl-D-erythritol + ADP + H+  (cytosol)
   Genes: k141_26_187

10. 2-C-methyl-D-erythritol 2,4-cyclodiphosphate synthase, EC 4.6.1.12
   2-phospho-4-(cytidine 5'-diphospho)-2-C-methyl-D-erythritol => 2-C-methyl-D-erythritol 2,4-cyclodiphosphate + CMP  (cytosol)
   Genes: k141_16_316

11. 2C-methyl-D-erythritol 2,4 cyclodiphosphate dehydratase
   2-C-methyl-D-erythritol 2,4-cyclodiphosphate + NADH => 1-hydroxy-2-methyl-2-(E)-butenyl 4-diphosphate + H2O + NAD+  (cytosol)
   Genes: k141_21_148

12. 1-hydroxy-2-methyl-2-(E)-butenyl 4-diphosphate reductase (dmpp), EC 1.17.1.2
   1-hydroxy-2-methyl-2-(E)-butenyl 4-diphosphate + H+ + NADH => Dimethylallyl diphosphate + H2O + NAD+  (cytosol)
   Genes: k141_16_311 or k141_21_59

13. Dimethylallyltranstransferase, EC 2.5.1.1
   Dimethylallyl diphosphate + Isopentenyl diphosphate => Geranyl diphosphate + Diphosphate  (cytosol)
   Genes: k141_23_4

14. Geranyltranstransferase, EC 2.5.1.10
   Geranyl diphosphate + Isopentenyl diphosphate => Farnesyl diphosphate + Diphosphate  (cytosol)
   Genes: k141_21_145 or k141_23_4

15. Octaprenyl pyrophosphate synthase, EC 2.5.1.90
   Farnesyl diphosphate + 5 Isopentenyl diphosphate => All-trans-Octaprenyl diphosphate + 5 Diphosphate  (cytosol)
   Genes: k141_23_4

16. 1,4-dihydroxy-2-naphthoate octaprenyltransferase, EC 2.5.1.74
   1,4-Dihydroxy-2-naphthoate + H+ + All-trans-Octaprenyl diphosphate => 2-Demethylmenaquinol 8 + CO2 + Diphosphate  (cytosol)

17. Hydroxybenzoate octaprenyltransferase, EC 2.5.1.39
   4-Hydroxybenzoate + All-trans-Octaprenyl diphosphate => 3-Octaprenyl-4-hydroxybenzoate + Diphosphate  (cytosol)

18. Octaprenyl-hydroxybenzoate decarboxylase, EC 4.1.1.98
   3-Octaprenyl-4-hydroxybenzoate + H+ => 2-Octaprenylphenol + CO2  (cytosol)

19. 2-Octaprenylphenol hydroxylase
   2-Octaprenylphenol + 0.5 O2 => 2-Octaprenyl-6-hydroxyphenol  (cytosol)
   Genes: k141_26_55

20. Undecaprenyl diphosphate synthase, EC 2.5.1.31
   Farnesyl diphosphate + 8 Isopentenyl diphosphate + H+ => 8 Diphosphate + Undecaprenyl diphosphate  (cytosol)
   Genes: k141_21_145 or (k141_21_145 and k141_23_4)

21. 1-hydroxy-2-methyl-2-(E)-butenyl 4-diphosphate reductase (ipdp), EC 1.17.1.2
   1-hydroxy-2-methyl-2-(E)-butenyl 4-diphosphate + H+ + NADH => H2O + Isopentenyl diphosphate + NAD+  (cytosol)
   Genes: k141_16_311 or k141_21_59

22. Thiazole phosphate synthesis
   ATP + L-Cysteine + 1-deoxy-D-xylulose 5-phosphate + L-Tyrosine => 4-Hydroxy-benzyl alcohol + 4-Methyl-5-(2-phosphoethyl)-thiazole + L-Alanine + AMP + CO2 + H2O + H+ + Diphosphate  (cytosol)
   Genes: k141_16_255 or k141_26_89 or k141_26_90 or (k141_16_255 and k141_26_89) or (k141_16_255 and k141_26_88 and k141_26_90)

23. Thiamine-phosphate diphosphorylase, EC 2.5.1.3
   2-Methyl-4-amino-5-hydroxymethylpyrimidine diphosphate + 4-Methyl-5-(2-phosphoethyl)-thiazole + H+ => Diphosphate + Thiamin monophosphate  (cytosol)
   Genes: k141_16_195 or k141_21_136 or k141_21_137

24. Thiamine-phosphate kinase, EC 2.7.4.16
   ATP + Thiamin monophosphate => ADP + Thiamine diphosphate  (cytosol)

25. Thiamin pyrophosphatase, EC 3.6.1.-, 3.6.1.15
   H2O + Thiamine diphosphate => H+ + Phosphate + Thiamin monophosphate  (cytosol)
   Genes: k141_10_251

26. Alanine transaminase
   L-Alanine + Pyridoxal 5'-phosphate => Pyridoxamine 5'-phosphate + Pyruvate  (cytosol)
   Genes: k141_12_5

27. Hypothetical enyme, EC 3.1.3.74
   H2O + Pyridoxamine 5'-phosphate => Phosphate + Pyridoxamine  (cytosol)

28. Pyridoxamine kinase, EC 2.7.1.35
   ATP + Pyridoxamine => ADP + H+ + Pyridoxamine 5'-phosphate  (cytosol)
   Genes: k141_16_391

29. Glutamyl-tRNA synthetase, EC 6.1.1.17, 6.1.1.24
   ATP + L-Glutamate + TRNA (Glu) => AMP + L-Glutamyl-tRNA(Glu) + Diphosphate  (cytosol)
   Genes: k141_10_299

30. Glutamyl-tRNA reductase, EC 1.2.1.70
   L-Glutamyl-tRNA(Glu) + H+ + NADPH => L-Glutamate 1-semialdehyde + NADP+ + TRNA (Glu)  (cytosol)

31. Glutamate-1-semialdehyde aminotransferase, EC 5.4.3.8
   L-Glutamate 1-semialdehyde <=> 5-Amino-4-oxopentanoate  (cytosol)

32. Porphobilinogen synthase, EC 4.2.1.24
   2 5-Amino-4-oxopentanoate => 2 H2O + H+ + Porphobilinogen  (cytosol)

33. Pyridoxal 5-phosphate synthase, EC 4.3.3.6
   Glyceraldehyde 3-phosphate + L-Glutamine + D-Ribulose 5-phosphate <=> L-Glutamate + 3 H2O + H+ + Phosphate + Pyridoxal 5'-phosphate  (cytosol)
   Genes: k141_11_6 or (k141_11_6 and k141_11_7)

34. D-alanine transaminase
   D-Alanine + Pyridoxal 5'-phosphate => Pyridoxamine 5'-phosphate + Pyruvate  (cytosol)
   Genes: k141_12_5

35. S-adenosylmethione:2-demethylmenaquinone methyltransferase
   2-Demethylmenaquinone 8 + S-Adenosyl-L-methionine => S-Adenosyl-L-homocysteine + H+ + Menaquinone 8  (cytosol)

36. 4-amino-2-methyl-5-phosphomethylpyrimidine synthetase
   5-amino-1-(5-phospho-D-ribosyl)imidazole + H2O + NAD+ => 4-Amino-2-methyl-5-phosphomethylpyrimidine + 2 Formate + 3 H+ + NADH  (cytosol)
   Genes: k141_16_195

37. Phosphomethylpyrimidine kinase, EC 2.7.4.7
   4-Amino-2-methyl-5-phosphomethylpyrimidine + ATP => 2-Methyl-4-amino-5-hydroxymethylpyrimidine diphosphate + ADP  (cytosol)
   Genes: k141_16_391 or k141_21_137

38. 5-amino-6-(5-phosphoribosylamino)uracil reductase, EC 1.1.1.193
   5-Amino-6-(5'-phosphoribosylamino)uracil + H+ + NADPH => 5-Amino-6-(5'-phosphoribitylamino)uracil + NADP+  (cytosol)
   Genes: k141_10_54

39. Pyrimidine phosphatase, EC 3.1.3.-, 3.1.3.104
   5-Amino-6-(5'-phosphoribitylamino)uracil + H2O => 4-(1-D-Ribitylamino)-5-aminouracil + Phosphate  (cytosol)
   Genes: k141_12_106

40. 3,4-Dihydroxy-2-butanone-4-phosphate synthase, EC 4.1.99.12
   D-Ribulose 5-phosphate => 3,4-dihydroxy-2-butanone 4-phosphate + Formate  (cytosol)

41. Erythrose 4-phosphate dehydrogenase, EC 1.2.1.72
   D-Erythrose 4-phosphate + H2O + NAD+ <=> 4-Phospho-D-erythronate + 2 H+ + NADH  (cytosol)
   Genes: k141_21_57

42. Erythronate 4-phosphate (4per) dehydrogenase, EC 1.1.1.290
   4-Phospho-D-erythronate + NAD+ <=> H+ + NADH + 2-Oxo-3-hydroxy-4-phosphobutanoate  (cytosol)
   Genes: k141_10_171 or k141_21_90

43. R01195
   Reduced ferredoxin + H+ + NADP+ => Oxidized ferredoxin + NADPH  (cytosol)
   Genes: k141_26_122

44. GDP diphosphokinase, EC 2.7.6.5
   ATP + GDP => AMP + H+ + Guanosine 3',5'-bis(diphosphate)  (cytosol)
   Genes: k141_21_16 or k141_23_18

45. Guanosine-3',5'-bis(diphosphate) 3'-diphosphatase, EC 3.1.7.2
   H2O + Guanosine 3',5'-bis(diphosphate) => GDP + Diphosphate  (cytosol)
   Genes: k141_21_16 or k141_23_18

46. Glutathione oxidoreductase, EC 1.8.1.7
   Oxidized glutathione + H+ + NADPH <=> 2 Reduced glutathione + NADP+  (cytosol)

47. Glutathione hydralase (periplasmic), EC 3.4.19.13
   Reduced glutathione + H2O => Cys Gly + L-Glutamate  (periplasm)

48. GTP cyclohydrolase I, EC 3.5.4.16
   GTP + H2O => 2-Amino-4-hydroxy-6-(erythro-1,2,3-trihydroxypropyl)dihydropteridine triphosphate + Formate + H+  (cytosol)
   Genes: k141_10_62

49. Dihydroneopterin triphosphate pyrophosphatase, EC 3.6.1.67
   2-Amino-4-hydroxy-6-(erythro-1,2,3-trihydroxypropyl)dihydropteridine triphosphate + H2O => Dihydroneopterin monophosphate + H+ + Diphosphate  (cytosol)
   Genes: k141_16_523 or k141_21_218 or k141_25_2 or k141_4_7

50. Dihydroneopterin monophosphate dephosphorylase, EC 3.6.1.-
   Dihydroneopterin monophosphate + H2O => Dihydroneopterin + Phosphate  (cytosol)
   Genes: k141_0_21 or k141_16_523 or k141_25_2 or k141_4_7

51. Dihydroneopterin aldolase reversible, EC 4.1.2.25
   Dihydroneopterin <=> 6-hydroxymethyl dihydropterin + Glycolaldehyde  (cytosol)
   Genes: k141_10_60

52. 6-hydroxymethyl-dihydropterin pyrophosphokinase, EC 2.7.6.3
   6-hydroxymethyl dihydropterin + ATP => 6-hydroxymethyl-dihydropterin pyrophosphate + AMP + H+  (cytosol)
   Genes: k141_10_60 or k141_10_61

53. GTP diphosphokinase, EC 2.7.6.5
   ATP + GTP => AMP + Guanosine 3'-diphosphate 5'-triphosphate + H+  (cytosol)
   Genes: k141_21_16 or k141_23_18

54. Guanosine 3'-diphosphate 5'-triphosphate 3'-diphosphatase, EC 3.1.7.2
   Guanosine 3'-diphosphate 5'-triphosphate + H2O => GTP + Diphosphate  (cytosol)
   Genes: k141_23_18

55. Guanosine-5'-triphosphate,3'-diphosphate diphosphatase, EC 3.6.1.11, 3.6.1.40
   Guanosine 3'-diphosphate 5'-triphosphate + H2O => H+ + Phosphate + Guanosine 3',5'-bis(diphosphate)  (cytosol)
   Genes: k141_16_338 or k141_21_213

56. Hydroxyethylthiazole kinase, EC 2.7.1.50
   4-Methyl-5-(2-hydroxyethyl)-thiazole + ATP => 4-Methyl-5-(2-phosphoethyl)-thiazole + ADP + H+  (cytosol)
   Genes: k141_21_135

57. Hydroxymethylpyrimidine kinase (ATP), EC 2.7.1.49
   4-Amino-5-hydroxymethyl-2-methylpyrimidine + ATP => 4-Amino-2-methyl-5-phosphomethylpyrimidine + ADP + H+  (cytosol)
   Genes: k141_21_137

58. Lipoyl-adenylate protein ligase
   Lipoyl-AMP => AMP + Lipoate (protein bound)  (cytosol)
   Genes: k141_4_41

59. L threonine kinase, EC 2.7.1.177
   ATP + L-Threonine => ADP + H+ + L-Threonine O-3-phosphate  (cytosol)
   Genes: k141_26_140

60. NAD diphosphatase, EC 3.6.1.22, 3.6.1.9
   H2O + NAD+ => AMP + 2 H+ + NMN  (cytosol)
   Genes: k141_12_64 or k141_4_47

61. Nicotinamide-nucleotide adenylyltransferase, EC 2.7.7.1, 2.7.7.18
   ATP + H+ + NMN => NAD+ + Diphosphate  (cytosol)
   Genes: k141_12_2

62. NMN nucleosidase, EC 3.2.2.14
   H2O + NMN => H+ + Nicotinamide + Alpha-D-Ribose 5-phosphate  (cytosol)
   Genes: k141_8_1

63. Nicotinamidase, EC 3.5.1.19
   H2O + Nicotinamide => Nicotinate + Ammonium  (cytosol)
   Genes: k141_16_145

64. Nicotinic acid mononucleotide pyrophosphorylase, EC 6.3.4.21
   ATP + H2O + Nicotinate + 5-Phospho-alpha-D-ribose 1-diphosphate => ADP + Nicotinate D-ribonucleotide + Phosphate + Diphosphate  (cytosol)
   Genes: k141_10_249

65. PDBL_4
   Dihydroxyacetone phosphate + L-Glutamine + Alpha-D-Ribose 5-phosphate => L-Glutamate + 3 H2O + H+ + Phosphate + Pyridoxal 5'-phosphate  (cytosol)
   Genes: k141_11_6 and k141_11_7

66. NAD kinase, EC 2.7.1.23
   ATP + NAD+ => ADP + H+ + NADP+  (cytosol)
   Genes: k141_12_26

67. NAD synthase (nh3), EC 6.3.1.5, 6.3.5.1
   ATP + Deamino-NAD+ + Ammonium => AMP + H+ + NAD+ + Diphosphate  (cytosol)
   Genes: k141_12_104

68. Naphthoate synthase, EC 4.1.3.36
   O-Succinylbenzoyl-CoA => CoA + 1,4-Dihydroxy-2-naphthoate  (cytosol)

69. PDBL_3
   Dihydroxyacetone phosphate + L-Glutamine + D-Ribulose 5-phosphate => L-Glutamate + 3 H2O + H+ + Phosphate + Pyridoxal 5'-phosphate  (cytosol)
   Genes: k141_11_6 and k141_11_7

70. Pyridoxine kinase, EC 2.7.1.35
   ATP + Pyridoxine => ADP + H+ + Pyridoxine 5'-phosphate  (cytosol)
   Genes: k141_16_391

71. Pyridoxine 5'-phosphate oxidase, EC 1.4.3.5
   O2 + Pyridoxine 5'-phosphate => Hydrogen peroxide + Pyridoxal 5'-phosphate  (cytosol)

72. Riboflavin synthase, EC 2.5.1.9
   2 6,7-Dimethyl-8-(1-D-ribityl)lumazine => 4-(1-D-Ribitylamino)-5-aminouracil + Riboflavin C17H20N4O6  (cytosol)

73. Riboflavin kinase, EC 2.7.1.26
   ATP + Riboflavin C17H20N4O6 => ADP + FMN C17H19N4O9P + H+  (cytosol)
   Genes: k141_10_123

74. FMN adenylyltransferase, EC 2.7.7.2
   ATP + FMN C17H19N4O9P + H+ => FAD + Diphosphate  (cytosol)
   Genes: k141_10_123

75. Tyrosine lyase, EC 4.1.99.19
   S-Adenosyl-L-methionine + NADPH + L-Tyrosine => P-Cresol + 5'-Deoxyadenosine + Dehydroglycine + H+ + L-Methionine + NADP+  (cytosol)
   Genes: k141_26_90

76. 5'-deoxyadenosine nuclosidase
   5'-Deoxyadenosine + H2O => 5'-deoxyribose + Adenine  (cytosol)

77. Uroporphyrinogen-III synthase, EC 4.2.1.75
   Hydroxymethylbilane => H2O + Uroporphyrinogen III  (cytosol)

78. Uroporphyrinogen decarboxylase (uroporphyrinogen III), EC 4.1.1.37
   4 H+ + Uroporphyrinogen III => 4 CO2 + Coproporphyrinogen III  (cytosol)

79. Coproporphyrinogen oxidase (O2 required), EC 1.3.3.3
   Coproporphyrinogen III + 2 H+ + O2 => 2 CO2 + 2 H2O + Protoporphyrinogen IX  (cytosol)
   Genes: k141_16_218

80. Protoporphyrinogen oxidase (aerobic), EC 1.3.3.4
   1.5 O2 + Protoporphyrinogen IX => 3 H2O + Protoporphyrin  (cytosol)

81. Ferrochelatase, EC 4.99.1.1
   Fe2+ + Protoporphyrin => 2 H+ + Protoheme  (cytosol)

82. Oxygen Independent coproporphyrinogen-III oxidase, EC 1.3.98.3, 1.3.99.22
   2 S-Adenosyl-L-methionine + Coproporphyrinogen III => 2 CO2 + 2 5'-Deoxyadenosine + 2 L-Methionine + Protoporphyrinogen IX  (cytosol)
   Genes: k141_16_218

83. Aspartate 1-decarboxylase, EC 4.1.1.11, 4.1.1.15
   L-Aspartate + H+ => Beta-Alanine + CO2  (cytosol)

84. Pantothenate synthase, EC 6.3.2.1
   Beta-Alanine + ATP + (R)-Pantoate => AMP + H+ + (R)-Pantothenate + Diphosphate  (cytosol)
   Genes: k141_16_106

85. Pantothenate kinase, EC 2.7.1.33
   ATP + (R)-Pantothenate => D-4'-Phosphopantothenate + ADP + H+  (cytosol)
   Genes: k141_16_533

86. Phosphopantothenate-cysteine ligase, EC 6.3.2.5
   D-4'-Phosphopantothenate + CTP + L-Cysteine => N-((R)-4-Phosphopantothenoyl)-L-cysteine + CMP + H+ + Diphosphate  (cytosol)
   Genes: k141_16_532

87. Phosphopantothenoylcysteine decarboxylase, EC 4.1.1.36
   N-((R)-4-Phosphopantothenoyl)-L-cysteine + H+ => CO2 + Pantetheine 4'-phosphate  (cytosol)
   Genes: k141_16_532

88. Pantetheine-phosphate adenylyltransferase, EC 2.7.7.3
   ATP + H+ + Pantetheine 4'-phosphate => Dephospho-CoA + Diphosphate  (cytosol)
   Genes: k141_10_255 or k141_16_310

89. Dephospho-CoA kinase, EC 2.7.1.24
   ATP + Dephospho-CoA => ADP + CoA + H+  (cytosol)
   Genes: k141_16_310

90. 3-methyl-2-oxobutanoate hydroxymethyltransferase, EC 2.1.2.11
   3-Methyl-2-oxobutanoate + H2O + 5,10-Methylenetetrahydrofolate => 2-Dehydropantoate + 5,6,7,8-Tetrahydrofolate  (cytosol)

91. 2-dehydropantoate 2-reductase, EC 1.1.1.169
   2-Dehydropantoate + H+ + NADPH => NADP+ + (R)-Pantoate  (cytosol)
   Genes: k141_16_509 or k141_26_104 or k141_26_105

92. Quinolinate synthase, EC 2.5.1.72
   Dihydroxyacetone phosphate + Iminoaspartate => 2 H2O + Phosphate + Quinolinate  (cytosol)

93. Nicotinate-nucleotide diphosphorylase (carboxylating), EC 2.4.2.19
   2 H+ + 5-Phospho-alpha-D-ribose 1-diphosphate + Quinolinate => CO2 + Nicotinate D-ribonucleotide + Diphosphate  (cytosol)

94. 4-Hydroxy-L-threonine kinase, EC 2.7.1
   4-Hydroxy-L-threonine + ATP => ADP + H+ + O-Phospho-4-hydroxy-L-threonine  (cytosol)

95. 4-Hydroxy-L-threonine synthase, EC 4.2.3.1
   H2O + O-Phospho-4-hydroxy-L-threonine => 4-Hydroxy-L-threonine + Phosphate  (cytosol)
   Genes: k141_12_6

Genes: k141_12_6, k141_16_266, k141_26_141, k141_16_80, k141_12_5, k141_16_195, k141_10_54, k141_26_187, k141_16_218, k141_10_61, k141_10_83, k141_10_84, k141_21_65, k141_10_60, k141_23_4, k141_16_311, k141_21_59, k141_0_21, k141_16_523, k141_25_2, k141_4_7, k141_21_218, k141_16_310, k141_16_509, k141_26_104, k141_26_105, k141_21_149, k141_16_496, k141_21_57, k141_10_123, k141_26_122, k141_21_16, k141_23_18, k141_10_299, k141_21_145, k141_10_62, k141_16_338, k141_21_213, k141_21_135, k141_21_137, k141_4_41, k141_26_140, k141_21_148, k141_16_316, k141_10_209, k141_12_64, k141_4_47, k141_12_26, k141_12_104, k141_10_249, k141_12_2, k141_8_1, k141_16_145, k141_26_55, k141_16_106, k141_11_6, k141_11_7, k141_10_171, k141_21_90, k141_12_106, k141_16_391, k141_16_533, k141_16_532, k141_10_255, k141_10_251, k141_16_255, k141_26_89, k141_26_90, k141_26_88, k141_21_136

Subsystem: Cofactor and Prosthetic Group Biosynthesis